# Alanine, aspartate and glutamate metabolism - Prochlorococcus marinus MIT 9312
KEGG pathway pmi00250
Organism: Prochlorococcus marinus MIT 9312 (Prokaryotes > Bacteria > Cyanobacteriota > Prochlorococcus)
Derived from the reference map by orthology, which does not show that the pathway is active here.
Class: Metabolism > Amino acid metabolism

## Reactions
- L-Glutamate => L-Glutamine. ATP + L-Glutamate + Ammonia <=> ADP + Orthophosphate + L-Glutamine (R00253, EC 6.3.1.2). Catalysed by glutamine synthetase: PMT9312_0880.
- L-Glutamine => Ammonia + L-Glutamate. L-Glutamine + H2O <=> L-Glutamate + Ammonia (R00256, EC 3.5.1.2, 6.3.5.5). Catalysed by carbamoyl-phosphate synthase large subunit: PMT9312_0975; carbamoyl-phosphate synthase small subunit: PMT9312_0848; phosphoribosylformylglycinamidine synthase subunit PurQ / glutaminase: PMT9312_0788.
- L-Glutamine => Carbamoyl phosphate. 2 ATP + L-Glutamine + HCO3- + H2O <=> 2 ADP + Orthophosphate + L-Glutamate + Carbamoyl phosphate (R00575, EC 6.3.5.5). Catalysed by carbamoyl-phosphate synthase large subunit: PMT9312_0975; carbamoyl-phosphate synthase small subunit: PMT9312_0848.
- L-Glutamine => D-Glucosamine 6-phosphate. L-Glutamine + D-Fructose 6-phosphate <=> L-Glutamate + D-Glucosamine 6-phosphate (R00768, EC 2.6.1.16). Catalysed by glutamine---fructose-6-phosphate transaminase (isomerizing): PMT9312_1699.
- L-Glutamine => 5-Phosphoribosylamine. 5-Phosphoribosylamine + Diphosphate + L-Glutamate <=> L-Glutamine + 5-Phospho-alpha-D-ribose 1-diphosphate + H2O (R01072, EC 2.4.2.14). Catalysed by amidophosphoribosyltransferase: PMT9312_0004.
- L-Alanine => Pyruvate. L-Alanine + Glyoxylate <=> Pyruvate + Glycine (R00369, EC 2.6.1.44). Catalysed by alanine-glyoxylate transaminase / serine-glyoxylate transaminase / serine-pyruvate transaminase: PMT9312_0881.
- L-Aspartate <=> Oxaloacetate. L-Aspartate + 2-Oxoglutarate <=> Oxaloacetate + L-Glutamate (R00355, EC 2.6.1.1). Catalysed by aspartate aminotransferase: PMT9312_0674.
- L-Aspartate => Oxaloacetate. L-Aspartate + H2O + Oxygen <=> Oxaloacetate + Ammonia + Hydrogen peroxide (R00357, EC 1.4.3.16). Catalysed by L-aspartate oxidase: PMT9312_0104.
- L-Asparagine => L-Aspartate. L-Asparagine + H2O <=> L-Aspartate + Ammonia (R00485, EC 3.5.1.1). Catalysed by L-asparaginase: PMT9312_0979.
- N-Acetyl-L-aspartate => L-Aspartate. N-Acetyl-L-aspartate + H2O <=> Acetate + L-Aspartate (R00488, EC 3.5.1.15). Catalysed by aspartoacylase: PMT9312_0224.
- L-Aspartate <=> L-Asparagine. ATP + L-Aspartate + L-Glutamine + H2O <=> AMP + Diphosphate + L-Asparagine + L-Glutamate (R00578, EC 6.3.5.4). Catalysed by asparagine synthase (glutamine-hydrolysing): PMT9312_1324.
- L-Aspartate => N6-(1,2-Dicarboxyethyl)-AMP. GTP + IMP + L-Aspartate <=> GDP + Orthophosphate + N6-(1,2-Dicarboxyethyl)-AMP (R01135, EC 6.3.4.4). Catalysed by adenylosuccinate synthase: PMT9312_0507.
- N6-(1,2-Dicarboxyethyl)-AMP => Fumarate. N6-(1,2-Dicarboxyethyl)-AMP <=> Fumarate + AMP (R01083, EC 4.3.2.2). Catalysed by adenylosuccinate lyase: PMT9312_1558.
- L-Aspartate => N-Carbamoyl-L-aspartate. Carbamoyl phosphate + L-Aspartate <=> Orthophosphate + N-Carbamoyl-L-aspartate (R01397, EC 2.1.3.2). Catalysed by aspartate carbamoyltransferase catalytic subunit: PMT9312_0235.
- L-Aspartate => N-(L-Arginino)succinate. ATP + L-Citrulline + L-Aspartate <=> AMP + Diphosphate + N-(L-Arginino)succinate (R01954, EC 6.3.4.5). Catalysed by argininosuccinate synthase: PMT9312_1800.
- N-(L-Arginino)succinate => Fumarate. N-(L-Arginino)succinate <=> Fumarate + L-Arginine (R01086, EC 4.3.2.1). Catalysed by argininosuccinate lyase: PMT9312_0012.
